A KEGG organism pathway
Organism: Rhodovulum sp. MB263 (Prokaryotes > Bacteria > Alphaproteobacteria > Rhodovulum)
Genes are placed on KEGG's reference pathway by orthology. The organism may not use every step.

## Reaction sequence 1
1. Phosphatidate => CDP-diacylglycerol. CTP + Phosphatidate <=> Diphosphate + CDP-diacylglycerol (R01799, EC 2.7.7.41). Catalysed by phosphatidate cytidylyltransferase: B5V46_09615.
2. CDP-diacylglycerol => Phosphatidylserine. CDP-diacylglycerol + L-Serine <=> CMP + Phosphatidylserine (R01800, EC 2.7.8.8). Catalysed by CDP-diacylglycerol---serine O-phosphatidyltransferase: B5V46_04380.
3. Phosphatidylserine => Phosphatidylethanolamine. Phosphatidylserine <=> Phosphatidylethanolamine + CO2 (R02055, EC 4.1.1.65). Catalysed by phosphatidylserine decarboxylase: B5V46_04375.

## Further reactions
* sn-Glycero-3-phosphocholine => sn-Glycerol 3-phosphate + Choline. sn-Glycero-3-phosphocholine + H2O <=> Choline + sn-Glycerol 3-phosphate (R01030, EC 3.1.4.46). Catalysed by glycerophosphoryl diester phosphodiesterase: B5V46_01410.
* sn-Glycerol 3-phosphate <=> Glycerone phosphate. sn-Glycerol 3-phosphate + NAD+ <=> Glycerone phosphate + NADH + H+ (R00842, EC 1.1.1.94). Catalysed by glycerol-3-phosphate dehydrogenase (NAD(P)+): B5V46_16655, B5V46_00230.
* 1-Acyl-sn-glycerol 3-phosphate => Phosphatidate. Phosphatidate + CoA <=> 1-Acyl-sn-glycerol 3-phosphate + Acyl-CoA (R02241, EC 2.3.1.51). Catalysed by 1-acyl-sn-glycerol-3-phosphate acyltransferase: B5V46_11880.
* sn-Glycerol 3-phosphate <=> Glycerone phosphate. sn-Glycerol 3-phosphate + NADP+ <=> Glycerone phosphate + NADPH + H+ (R00844, EC 1.1.1.94). Catalysed by glycerol-3-phosphate dehydrogenase (NAD(P)+): B5V46_16655, B5V46_00230.
* sn-Glycerol 3-phosphate <=> Glycerone phosphate. sn-Glycerol 3-phosphate + FAD <=> Glycerone phosphate + FADH2 (R00848, EC 1.1.5.3). Catalysed by glycerol-3-phosphate dehydrogenase: B5V46_15470, B5V46_05820.
* sn-Glycerol 3-phosphate => 1-Acyl-sn-glycerol 3-phosphate. Acyl phosphate + sn-Glycerol 3-phosphate <=> 1-Acyl-sn-glycerol 3-phosphate + Orthophosphate (R12241, EC 2.3.1.275). Catalysed by acyl phosphate:glycerol-3-phosphate acyltransferase: B5V46_12135.
* Ethanolamine <=> Acetaldehyde. Ethanolamine <=> Acetaldehyde + Ammonia (R00749, EC 4.3.1.7). Catalysed by ethanolamine ammonia-lyase large subunit: B5V46_00860; ethanolamine ammonia-lyase small subunit: B5V46_00865.
* sn-Glycero-3-phosphoethanolamine => Ethanolamine + sn-Glycerol 3-phosphate. sn-Glycero-3-phosphoethanolamine + H2O <=> Ethanolamine + sn-Glycerol 3-phosphate (R01470, EC 3.1.4.46). Catalysed by glycerophosphoryl diester phosphodiesterase: B5V46_01410.
* Phosphatidylglycerophosphate => Phosphatidylglycerol. Phosphatidylglycerophosphate + H2O <=> Phosphatidylglycerol + Orthophosphate (R02029, EC 3.1.3.27). Catalysed by phosphatidylglycerophosphatase A: B5V46_09845.
* CDP-diacylglycerol + Phosphatidylglycerol => Cardiolipin. Phosphatidylglycerol + CDP-diacylglycerol <=> Cardiolipin + CMP (R02030, EC 2.7.8.41). Catalysed by cardiolipin synthase (CMP-forming): B5V46_16405.

## Other genes on the map
* B5V46_15055: lysophospholipase [K01048; EC 3.1.1.5]

The pathway described above: Glycerophospholipid metabolism - Rhodovulum sp. MB263
KEGG pathway rhm00564
Class: Metabolism > Lipid metabolism

## Modules complete in this genome
* Phosphatidylethanolamine (PE) biosynthesis, PA => PS => PE (M00093)
